One subsystem of reduced_model_S16 (LewisLabUCSD/iCHO3K), a genome-scale metabolic model of an organism or community that the file does not name: 21 reactions and 49 genes.

- h2o + NAD+ + 2,3,4,5-tetrahydropyridine-2-carboxylate <=> 2 H+ + NADH + l 2 aminoadipate 6 semialdehyde c6h11no3 in the cytosol. Delta-1-Piperideine-6-carboxylate dehydrogenase, encoded by Aldh7a1.
- H+ + h2o + 2,3,4,5-tetrahydropyridine-2-carboxylate <=> l 2 aminoadipate 6 semialdehyde c6h11no3 in the cytosol. AAPSAS, encoded by Aldh7a1.
- h2o + NAD+ + l 2 aminoadipate 6 semialdehyde c6h11no3 <=> 2 H+ + NADH + l 2 aminoadipate c6h10no4 in the cytosol. L-2-Aminoadipate-6-semialdehyde:NAD+ 6-oxidoreductase Lysine degradation EC:1.2.1.31, encoded by Aldh7a1.
- 2-oxoglutarate [mitochondrion] + l 2 aminoadipate c6h10no4 [cytosol] <=> 2-oxoglutarate [cytosol] + l 2 aminoadipate c6h10no4 [mitochondrion]. L-2-aminoadipate shuttle (cytosol/mitochondria), encoded by Slc25a21.
- 2-oxoglutarate + l 2 aminoadipate c6h10no4 <=> l-glutamate(1-) + 2 oxoadipate c6h6o5 in the mitochondrion. 2-aminoadipate transaminase (EC 2.6.1.39), encoded by Aadat.
- CoA + NAD+ + 2 oxoadipate c6h6o5 => NADH + co2 + glutaryl coenzyme a in the mitochondrion. 2-Oxoadipate:lipoamde 2-oxidoreductase(decarboxylating and acceptor-succinylating) (mitochondria) (EC 1.2.1.52, 1.2.4.2, 1.8.1.4), encoded by (Ogdh and Dlst and Dld) or (Ogdhl and Dlst and Dld) or (Dhtkd1 and Dlst and Dld).
- h2o + NAD+ + l-saccharopinate(1-) <=> H+ + l-glutamate(1-) + NADH + l 2 aminoadipate 6 semialdehyde c6h11no3 in the mitochondrion. N6-(L-1,3-Dicarboxypropyl)-L-lysine:NAD+ oxidoreductase; N6-(L-1,3-Dicarboxypropyl)-L-lysine:NAD+ oxidoreductase (L-glutamate-forming) Lysine degradation EC:1.5.1.9, encoded by Sccpdh or Aass.
- h2o + NAD+ + l 2 aminoadipate 6 semialdehyde c6h11no3 => 2 H+ + NADH + l 2 aminoadipate c6h10no4 in the mitochondrion. L-aminoadipate-semialdehyde dehydrogenase (NADH), mitochondrial (EC 1.2.1.31), encoded by Aldh7a1.
- o2 + 2-oxoglutarate + 4-trimethylammoniobutanoate => co2 + succinate + l-carnitine in the cytosol. 4-Trimethylammoniobutanoate,2-oxoglutarate:oxygen oxidoreductase (3-hydroxylating) (EC 1.14.11.1), encoded by Bbox1.
- H+ + o2 + 2-oxoglutarate + peptidyl-l-lysine => h2o + co2 + succinate + 5-Hydroxylysine in the cytosol. Protein Lysine, 2-Oxoglutarate:Oxygen Oxidoreductase (5-Hydroxylating), encoded by Plod1 or Plod3 or Plod2 or Cercam.
- gtp c10h12n5o14p3 + 5-Hydroxylysine => gdp c10h12n5o11p2 + 5-phosphonooxy-l-lysine in the cytosol. hydroxylysine kinase (EC 2.7.1.81), encoded by Hykk.
- h2o + 5-phosphonooxy-l-lysine => ammonium + phosphate + l 2 aminoadipate 6 semialdehyde c6h11no3 in the cytosol. 5-phosphonooxy-L-lysine phosphate-lyase (EC 4, 4.2.3.134), encoded by Phykpl.
- o2 + 2-oxoglutarate + n6,n6,n6-trimethyl-l-lysine => co2 + succinate + 3-hydroxy-n6,n6,n6-trimethyl-l-lysine in the cytosol. trimethyllysine dioxygenase (EC 1.14.11.8), encoded by Tmlhe.
- H+ + 3-hydroxy-n6,n6,n6-trimethyl-l-lysine => glycine + 4-trimethylammoniobutanal in the cytosol. glycine hydroxymethyltransferase (EC 4.1.2.-), encoded by Shmt1.
- h2o + NAD+ + 4-trimethylammoniobutanal => 2 H+ + NADH + 4-trimethylammoniobutanoate in the cytosol. 4-trimethylaminobutyraldehyde dehydrogenase (EC 1.2.1.47), encoded by Aldh9a1.
- s-adenosyl-l-methionine + peptidyl-l-lysine => s-adenosyl-l-homocysteine + protein n6-methyl-l-lysine in the cytosol. HMR 6975, encoded by Kmt2e or Kmt2c or Setd1a or Suv39h1 or Dot1l or Kmt2b or Nsd2 or Kmt5b or Ash1l or Kmt2a or Kmt5c or Setdb2 or Setd1b or Setdb1 or Setd7 or Nsd3 or Suv39h2 or Nsd1 or Kmt2d or Ehmt1 or Setd2 or Kmt5a or Smyd3 or Ehmt2.
- s-adenosyl-l-methionine + protein n6-methyl-l-lysine => s-adenosyl-l-homocysteine + protein n6,n6-dimethyl-l-lysine in the cytosol. S-Adenosyl-L-Methionine:Cytochrome-C-L-Lysine N6-Methyltransferase, encoded by Kmt2e or Kmt2c or Setd1a or Suv39h1 or Dot1l or Kmt2b or Nsd2 or Kmt5b or Ash1l or Kmt2a or Kmt5c or Setdb2 or Setd1b or Setdb1 or Setd7 or Nsd3 or Suv39h2 or Nsd1 or Kmt2d or Ehmt1 or Setd2 or Kmt5a or Smyd3 or Ehmt2.
- s-adenosyl-l-methionine + protein n6,n6-dimethyl-l-lysine => s-adenosyl-l-homocysteine + protein n6,n6,n6-trimethyl-l-lysine in the cytosol. S-Adenosyl-L-Methionine:Cytochrome-C-L-Lysine N6-Methyltransferase, encoded by Kmt2e or Kmt2c or Setd1a or Suv39h1 or Dot1l or Kmt2b or Nsd2 or Kmt5b or Ash1l or Kmt2a or Kmt5c or Setdb2 or Setd1b or Setdb1 or Setd7 or Nsd3 or Suv39h2 or Nsd1 or Kmt2d or Ehmt1 or Setd2 or Kmt5a or Smyd3 or Ehmt2.
- h2o + protein n6,n6,n6-trimethyl-l-lysine => H+ + n6,n6,n6-trimethyl-l-lysine in the cytosol. Signal Peptidase I, encoded by Spcs1 or Spcs2 or LOC100766720 or Sec11a or Sec11c.
- H+ + 2-oxoglutarate + NADPH + l-lysinium(1+) => h2o + NADP+ + l-saccharopinate(1-) in the mitochondrion. saccharopine dehydrogenase (NADP, L-lysine forming), mitochondrial (EC 1.5.1.8), encoded by Aass.
- h2o + NADP+ + l-saccharopinate(1-) => H+ + l-glutamate(1-) + NADPH + l 2 aminoadipate 6 semialdehyde c6h11no3 in the mitochondrion. saccharopine dehydrogenase (NAD, L-glutamate forming), mitochondrial (EC 1.5.1.10, 1.5.1.9), encoded by Sccpdh or Aass.

Genes: Aldh7a1, Slc25a21, Ogdh, Dlst, Dld, Ogdhl, Dhtkd1, Phykpl, Bbox1, Shmt1, Kmt2e, Kmt2c, Setd1a, Suv39h1, Dot1l, Kmt2b, Nsd2, Kmt5b, Ash1l, Kmt2a, Kmt5c, Setdb2, Setd1b, Setdb1, Setd7, Nsd3, Suv39h2, Nsd1, Kmt2d, Ehmt1, Setd2, Kmt5a, Smyd3, Ehmt2, Spcs1, Spcs2, LOC100766720, Sec11a, Sec11c, Plod1, Plod3, Plod2, Cercam, Hykk, Aadat, Sccpdh, Aass, Aldh9a1, Tmlhe

Subsystem: LYSINE METABOLISM